Phenylalanine metabolism - Brucella abortus bv. 9 C68
KEGG pathway babu00360
Organism: Brucella abortus bv. 9 C68 (Prokaryotes > Bacteria > Alphaproteobacteria > Brucella)
Projected from a reference pathway through KEGG orthologs, so not all of it need apply to this organism.
Class: Metabolism > Amino acid metabolism

## Reactions
trans-Cinnamate => cis-3-(3-Carboxyethenyl)-3,5-cyclohexadiene-1,2-diol. trans-Cinnamate + Oxygen + NADH + H+ <=> cis-3-(3-Carboxyethenyl)-3,5-cyclohexadiene-1,2-diol + NAD+ (R06783, EC 1.14.12.19). Catalysed by 3-phenylpropionate/trans-cinnamate dioxygenase ferredoxin reductase component: thcD (DK53_2494).
5-Carboxy-2-pentenoyl-CoA => (3S)-3-Hydroxyadipyl-CoA. 5-Carboxy-2-pentenoyl-CoA + H2O <=> (3S)-3-Hydroxyadipyl-CoA (R06942, EC 4.2.1.17). Catalysed by enoyl-CoA hydratase: DK53_17, DK53_2156.
(3S)-3-Hydroxyadipyl-CoA => 3-Oxoadipyl-CoA. (3S)-3-Hydroxyadipyl-CoA + NAD+ <=> 3-Oxoadipyl-CoA + NADH + H+ (R06941, EC 1.1.1.157). Catalysed by 3-hydroxybutyryl-CoA dehydrogenase: DK53_2922, DK53_2157, DK53_1890.
Phenylpropanoate => cis-3-(Carboxy-ethyl)-3,5-cyclo-hexadiene-1,2-diol. Phenylpropanoate + Oxygen + NADH + H+ <=> cis-3-(Carboxy-ethyl)-3,5-cyclo-hexadiene-1,2-diol + NAD+ (R06782, EC 1.14.12.19). Catalysed by 3-phenylpropionate/trans-cinnamate dioxygenase ferredoxin reductase component: thcD.
Phenylpyruvate <=> L-Phenylalanine. L-Phenylalanine + 2-Oxoglutarate <=> Phenylpyruvate + L-Glutamate (R00694, EC 2.6.1.1, 2.6.1.9). Catalysed by aspartate aminotransferase: DK53_1457; histidinol-phosphate aminotransferase: hisC (DK53_1908), DK53_648.
D-Phenylalanine => Phenylpyruvate. D-Phenylalanine + H2O + Quinone <=> Phenylpyruvate + Ammonia + Hydroquinone (R01374, EC 1.4.5.1). Catalysed by D-amino-acid dehydrogenase: DK53_2314.
D-Phenylalanine <=> Phenylpyruvate. D-Phenylalanine + 2-Oxoglutarate <=> Phenylpyruvate + D-Glutamate (R01582, EC 2.6.1.21). Catalysed by D-alanine transaminase: DK53_2304.
2-Phenylacetamide => Phenylacetic acid. 2-Phenylacetamide + H2O <=> Phenylacetic acid + Ammonia (R02540, EC 3.5.1.4). Catalysed by amidase: DK53_3038, DK53_2141.
